Cardiolipin Biosynthesis CL(i-15:0/i-16:0/19:0/22:0) (PW545422)

Organism: Mus musculus
Category: Metabolic
Propagated by homology from PW465449

Summary:
Cardiolipin (CL) is an important component of the inner mitochondrial membrane where it constitutes about 20% of the total lipid composition. It is essential for the optimal function of numerous enzymes that are involved in mitochondrial energy metabolism (Wikipedia). Cardiolipin biosynthesis occurs mainly in the mitochondria, but there also exists an alternative synthesis route for CDP-diacylglycerol that takes place in the endoplasmic reticulum. This second route may supplement this pathway. All membrane-localized enzymes are coloured dark green in the image. First, dihydroxyacetone phosphate (or glycerone phosphate) from glycolysis is used by the cytosolic enzyme glycerol-3-phosphate dehydrogenase [NAD(+)] to synthesize sn-glycerol 3-phosphate. Second, the mitochondrial outer membrane enzyme glycerol-3-phosphate acyltransferase esterifies an acyl-group to the sn-1 position of sn-glycerol 3-phosphate to form 1-acyl-sn-glycerol 3-phosphate (lysophosphatidic acid or LPA). Third, the enzyme 1-acyl-sn-glycerol-3-phosphate acyltransferase converts LPA into phosphatidic acid (PA or 1,2-diacyl-sn-glycerol 3-phosphate) by esterifying an acyl-group to the sn-2 position of the glycerol backbone. PA is then transferred to the inner mitochondrial membrane to continue cardiolipin synthesis. Fourth, magnesium-dependent phosphatidate cytidylyltransferase catalyzes the conversion of PA into CDP-diacylglycerol. Fifth, CDP-diacylglycerol--glycerol-3-phosphate 3-phosphatidyltransferase synthesizes phosphatidylglycerophosphate (PGP). Sixth, phosphatidylglycerophosphatase and protein-tyrosine phosphatase dephosphorylates PGP to form phosphatidylglycerol (PG). Last, cardiolipin synthase catalyzes the synthesis of cardiolipin by transferring a phosphatidyl group from a second CDP-diacylglycerol to PG. It requires a divalent metal cation cofactor.

Reactions among these elements:
1. Dihydroxyacetone phosphate + NADH => Glycerol 3-phosphate + NAD; catalyst: Glycerol-3-phosphate dehydrogenase [NAD(+)], cytoplasmic (Gpd1)
2. Isopentadecanoyl-CoA + Glycerol 3-phosphate => Coenzyme A + LysoPA(i-15:0/0:0); catalyst: Glycerol-3-phosphate acyltransferase

Proteins:
Glycerol-3-phosphate dehydrogenase [NAD(+)], cytoplasmic (Gpd1, P13707); Glycerol-3-phosphate dehydrogenase [NAD(+)], cytoplasmic (Gpd1, Q5DTS5); 1-Acyl-sn-glycerol-3-phosphate acyltransferase epsilon (Agpat5, Q9D1E8); 1-acyl-sn-glycerol-3-phosphate acyltransferase epsilon (Agpat5, Q8CGN6); Phosphatidate cytidylyltransferase 2 (Cds2, Q99L43); Phosphatidate cytidylyltransferase 2 (Cds2, Q6NSU1); CDP-diacylglycerol--glycerol-3-phosphate 3-phosphatidyltransferase, mitochondrial (Pgs1, Q8BHF7); CDP-diacylglycerol--glycerol-3-phosphate 3-phosphatidyltransferase, mitochondrial (Pgs1, Q8R4R7); Phosphatidylglycerophosphatase and protein-tyrosine phosphatase 1 (Ptpmt1, Q66GT5); Phosphatidylglycerophosphatase and protein-tyrosine phosphatase 1 (Ptpmt1, Q9D622); Glycerol-3-phosphate acyltransferase; Cardiolipin synthase

Genes in the diagram:
Gpam, Crls1

Metabolites:
CDP-DG(i-15:0/i-16:0); Coenzyme A; Cytidine monophosphate; Cytidine triphosphate; Dihydroxyacetone phosphate; Glycerol 3-phosphate; Hydrogen Ion; Isohexadecanoyl-CoA; Isopentadecanoyl-CoA; LysoPA(i-15:0/0:0); NAD; NADH; PG(16:0/16:0); Phosphate; Pyrophosphate; Water